Phenylalanine metabolism in Salinibacter ruber (strain M8)
Subsystem of Path2Models BMID000000140285, a genome-scale metabolic model of Salinibacter ruber (strain M8). It holds 17 reactions and 21 genes.
The model assigns no subsystems; reactions are grouped by the KEGG pathway of their KEGG reaction, so a group may be only a fragment of its pathway. Arrows are two-way because the pipeline did not curate directions.

reaction | equation | compartment | EC | gene rule | PMID
MNXR32168_i: L-Phenylalanine:2-oxoglutarate aminotransferase | 2-oxoglutarate + L-phenylalanine <-> keto-phenylpyruvate + L-glutamate | intracellular | 2.6.1.1, 2.6.1.24, 2.6.1.42, 2.6.1.5, 2.6.1.57, 2.6.1.58, 2.6.1.60, 2.6.1.7, 2.6.1.9 | SRM_02352 or SRM_01132 or MetaCyc_GCIK_2106_MONOMER or MetaCyc_GCIK_2107_MONOMER or MetaCyc_GCIK_2108_MONOMER | -
MNXR4405_i: Phenylpyruvate:oxygen oxidoreductase (hydroxylating,decarboxylating) | CO(2) + (2-hydroxyphenyl)acetate <-> keto-phenylpyruvate + dioxygen | intracellular | 1.13.11.27 | SRM_01565 or MetaCyc_GCIK_2522_MONOMER | -
MNXR4149_i: Phenethylamine:oxygen oxidoreductase (deaminating) | H2O + dioxygen + phenylethylamine <-> NH4(+) + hydrogen peroxide + phenylacetaldehyde | intracellular | 1.4.3.21, 1.4.3.22, 1.4.3.4, 1.4.3.6 | SRM_00504 or MetaCyc_GCIK_565_MONOMER | -
MNXR706_i: 2-phenylacetamide amidohydrolase | H(+) + H2O + 2-phenylacetamide <-> H(+) + NH4(+) + phenylacetate | intracellular | 3.5.1.4 | SRM_00492 | -
MNXR7121_i: L-phenylalanine:NAD+ oxidoreductase (deaminating) | H2O + NAD(+) + L-phenylalanine <-> H(+) + NADH(2-) + NH4(+) + keto-phenylpyruvate | intracellular | 1.4.1.20, 1.4.1.9 | SRM_01132 or SRM_02352 | -
MNXR60328_i: (S)-3-hydroxyacyl-CoA:NAD+ oxidoreductase | H(+) + NADH(2-) + 3-oxoadipyl-CoA(5-) <-> 3-hydroxyadipyl-CoA + NAD(+) | intracellular | 1.1.1.157, 1.1.1.35 | SRM_01605 or SRM_01651 | -
MNXR60329_i: (3S)-3-hydroxyacyl-CoA hydro-lyase | H2O + 2,3-didehydroadipoyl-CoA <-> 3-hydroxyadipyl-CoA | intracellular | 4.2.1.17 | SRM_01651 | -
MNXR15084_i: Phenylethylalcohol:NAD+ oxidoreductase | H(+) + NADH(2-) + phenylacetaldehyde <-> 2-phenylethanol + NAD(+) | intracellular | 1.1.1.1, 1.1.1.90 | MetaCyc_GCIK_2049_MONOMER or MetaCyc_GCIK_2050_MONOMER or MetaCyc_GCIK_3300_MONOMER | -
MNXR353_i: acetaldehyde:NAD+ oxidoreductase (CoA-acetylating) | H(+) + NADH(2-) + acetyl-CoA(4-) <-> CoA + acetaldehyde + NAD(+) | intracellular | 1.2.1.10 | - | -
MNXR10200_i: L-Phenylalanine:oxygen oxidoreductase (deaminating) | H2O + dioxygen + L-phenylalanine <-> NH4(+) + keto-phenylpyruvate + hydrogen peroxide | intracellular | 1.4.3.2 | SRM_01132 or SRM_02352 | -
MNXR14849_i: D-Phenylalanine:2-oxoglutarate aminotransferase | 2-oxoglutarate + D-phenylalanine zwitterion <-> keto-phenylpyruvate + D-glutamate | intracellular | 2.6.1.21 | SRM_00628 | -
MNXR8072_i: L-phenylalanine:pyruvate aminotransferase | pyruvate + L-phenylalanine <-> keto-phenylpyruvate + L-alanine zwitterion | intracellular | 2.6.1.58 | SRM_01132 or SRM_02352 | -
MNXR4243_i: L-Phenylalanine,tetrahydrobiopterin:oxygen oxidoreductase (4-hydroxylating) | 5,6,7,8-tetrahydrobiopterin + dioxygen + L-phenylalanine <-> H2O + D-erythro-7,8-dihydrobiopterin + L-tyrosine zwitterion | intracellular | 1.14.16.1 | SRM_02286 | -
MNXR59176_i: L-Phenylalanine:oxygen 2-oxidoreductase (decarboxylating) | dioxygen + L-phenylalanine <-> CO(2) + 2-phenylacetamide | intracellular | 1.11.1.21, 1.11.1.7 | SRM_02625 | -
MNXR4257_i: L-phenylalanine carboxy-lyase (phenylethylamine-forming) | H(+) + L-phenylalanine <-> CO(2) + phenylethylamine | intracellular | 4.1.1.28, 4.1.1.53 | - | -
MNXR3787_i: N-Benzoylglycine amidohydrolase | benzoate + glycine <-> N-benzoylglycine + H2O | intracellular | 3.5.1.32 | SRM_00946 | -
MNXR209_i: Succinyl-CoA:acetyl-CoA C-acyltransferase | CoA + 3-oxoadipyl-CoA(5-) <-> acetyl-CoA(4-) + succinyl-CoA(5-) | intracellular | 2.3.1.-, 2.3.1.16, 2.3.1.174 | SRM_01399 or SRM_01652 | -